Nucleotides in an organism or community that the file does not name
Subsystem of Rohdaten (AnjaNeumann/Gradoop), a genome-scale metabolic model of an organism or community that the file does not name. It holds 19 reactions and 1 gene.

1. Adenylate kinase (ADK1), EC 2.7.4.3
   ATP + AMP <=> 2 ADP  (cytosol)
   Genes: None

2. Adenylate cyclase (ADNCYC), EC 4.6.1.1
   ATP => Diphosphate + CAMP  (cytosol)
   Genes: None or None or None or None or None or None or None or None or None or None

3. 3',5'-cyclic-nucleotide phosphodiesterase (PDE1), EC 3.1.4.17, 3.1.4.53
   H2O + CAMP => H+ + AMP  (cytosol)
   Genes: None or None or None or None or None or None or None or None or None or None or None or None or None or None or None or None or None or None or None or None or None or None or None

4. Adenosine monophosphate deaminase (AMPDA), EC 3.5.4.17, 3.5.4.6
   H+ + H2O + AMP => IMP + Ammonium  (cytosol)
   Genes: None

5. IMP dehydrogenase (IMPD), EC 1.1.1.205
   H2O + Nicotinamide adenine dinucleotide + IMP => Xanthosine 5'-phosphate + H+ + Nicotinamide adenine dinucleotide - reduced  (cytosol)
   Genes: None or None or None

6. GMP synthase (GMPS2), EC 6.3.5.2
   Xanthosine 5'-phosphate + H2O + ATP + L-Glutamine => GMP + 2 H+ + Diphosphate + AMP + L-Glutamate  (cytosol)
   Genes: None

7. Guanylate kinase (GMP:ATP) (GK1), EC 2.7.4.8
   GMP + ATP <=> GDP + ADP  (cytosol)
   Genes: None

8. GMP reductase (GMPR), EC 1.7.1.7
   Nicotinamide adenine dinucleotide phosphate - reduced + GMP + 2 H+ => Nicotinamide adenine dinucleotide phosphate + IMP + Ammonium  (cytosol)
   Genes: None

9. 5'-nucleotidase (GMP) (NTD9), EC 3.1.3.5
   H2O + GMP => Phosphate + Guanosine  (cytosol)
   Genes: None

10. Ap4A hydrolase, asymmetrically (AP4AH1), EC 3.6.1.17, 3.6.1.61
   P1,P4-Bis(5'-adenosyl) tetraphosphate + H2O => 2 H+ + ATP + AMP  (cytosol)
   Genes: None or None or None

11. Cytidylate kinase (CMP) (CYTK1), EC 2.7.4.14, 2.7.4.25
   ATP + CMP <=> CDP + ADP  (cytosol)
   Genes: None

12. Nucleoside-diphosphate kinase (ATP:CDP) (NDPK3), EC 2.7.4.6
   CDP + ATP <=> CTP + ADP  (cytosol)
   Genes: None or None or None or None or None or None

13. Guanylate cyclase (GUACYC), EC 4.6.1.1, 4.6.1.2
   GTP => Diphosphate + 3',5'-Cyclic GMP  (cytosol)
   Genes: None or None or None or None or None or None or None or None or None or None

14. Nucleoside-diphosphate kinase (ATP:GDP) (NDPK1), EC 2.7.4.6
   GDP + ATP <=> GTP + ADP  (cytosol)
   Genes: None or None or None or None or None or None

15. Nucleoside-diphosphate kinase (ATP:UDP) (NDPK2), EC 2.7.4.6
   UDP + ATP <=> UTP + ADP  (cytosol)
   Genes: None or None or None or None or None or None

16. 5'-nucleotidase (AMP) (NTD7), EC 3.1.3.5
   H2O + AMP => Phosphate + Adenosine  (cytosol)
   Genes: None

17. Adenosine kinase (ADNK1), EC 2.7.1.20, 2.7.1.74
   Adenosine + ATP => H+ + AMP + ADP  (cytosol)
   Genes: None or None

18. Purine-nucleoside phosphorylase (Adenosine) (PUNP1), EC 2.4.2.1
   Phosphate + Adenosine <=> Adenine + Alpha-D-Ribose 1-phosphate  (cytosol)
   Genes: None

19. UMP kinase (UMPK), EC 2.7.4.14, 2.7.4.22, 2.7.4.4
   UMP + ATP <=> UDP + ADP  (cytosol)
   Genes: None